One subsystem of Gut microbiome atlas model msp_0935, a genome-scale metabolic model of Peptostreptococcus anaerobius (metagenomic species pangenome msp_0935): 69 reactions.
The model file names no subsystems; reactions are grouped by the subsystem or pathway that their identifiers have in BiGG, VMH, KEGG or MetaCyc, so a group may be only a fragment of its pathway.

- H2O + ATP → ADP + Phosphate + H+ in the cytosol. ATP phosphohydrolase (protein-secreting) (EC 3.6.1.3, 3.6.1.5, 3.6.1.8, 3.6.1.15, 3.6.3.1, 3.6.3.2, 3.6.3.3, 3.6.3.4, 3.6.3.5, 3.6.3.6, 3.6.3.7, 3.6.3.8, 3.6.3.9, 3.6.3.10, 3.6.3.11, 3.6.3.12, 3.6.3.14, 3.6.3.15, 3.6.3.16, 3.6.3.17, 3.6.3.18, 3.6.3.19, 3.6.3.20, 3.6.3.21, 3.6.3.22, 3.6.3.23, 3.6.3.24, 3.6.3.25, 3.6.3.26, 3.6.3.27, 3.6.3.28, 3.6.3.29, 3.6.3.30, 3.6.3.31, 3.6.3.32, 3.6.3.33, 3.6.3.34, 3.6.3.35, 3.6.3.36, 3.6.3.37, 3.6.3.38, 3.6.3.39, 3.6.3.40, 3.6.3.41, 3.6.3.42, 3.6.3.43, 3.6.3.44, 3.6.3.46, 3.6.3.47, 3.6.3.48, 3.6.3.49, 3.6.3.50, 3.6.3.51, 3.6.3.52, 3.6.3.53, 3.6.4.1, 3.6.4.2, 3.6.4.3, 3.6.4.4, 3.6.4.5, 3.6.4.6, 3.6.4.7, 3.6.4.8, 3.6.4.9, 3.6.4.10, 3.6.4.11, 3.6.1.-), no gene assigned.
- H2O + ATP → PPi + AMP in the cytosol. ATP pyrophosphohydrolase (EC 3.6.1.8), no gene assigned.
- ATP + AMP ⇌ 2 ADP in the cytosol. ATP:AMP phosphotransferase (EC 2.7.4.3), no gene assigned.
- H2O + AMP ⇌ ribose-5-phosphate + Adenine in the cytosol. AMP phosphoribohydrolase (EC 3.2.2.4), no gene assigned.
- PRPP + Adenine → PPi + AMP in the cytosol. AMP:pyrophosphate phosphoribosyltransferase (EC 2.4.2.7, 2.4.2.8), no gene assigned.
- Phosphate + H+ + Adenosine ⇌ Adenine + Ribose 1-phosphate in the cytosol. Adenosine:orthophosphate ribosyltransferase (EC 2.4.2.1), no gene assigned.
- Phosphate + H+ + Deoxyadenosine ⇌ Adenine + deoxyribose-1-phosphate in the cytosol. Deoxyadenosine:orthophosphate ribosyltransferase (EC 2.4.2.1, 2.4.2.4), no gene assigned.
- Phosphate + H+ + Deoxyguanosine ⇌ Guanine + deoxyribose-1-phosphate in the cytosol. Deoxyguanosine:orthophosphate ribosyltransferase (EC 2.4.2.1, 2.4.2.4), no gene assigned.
- PRPP + Guanine → PPi + GMP in the cytosol. GMP:pyrophosphate phosphoribosyltransferase (EC 2.4.2.7, 2.4.2.8, 2.4.2.22), no gene assigned.
- ATP + GMP ⇌ ADP + GDP in the cytosol. ATP:(d)GMP phosphotransferase (EC 2.7.4.8), no gene assigned.
- H2O + GMP → Phosphate + H+ + Guanosine in the cytosol. Guanosine 5'-monophosphate phosphohydrolase (EC 3.1.3.5, 3.1.3.5), no gene assigned.
- Phosphate + H+ + Guanosine ⇌ Guanine + Ribose 1-phosphate in the cytosol. guanosine:orthophosphate ribosyltransferase (EC 2.4.2.1, 2.4.2.15), no gene assigned.
- Phosphate + H+ + Inosine ⇌ HYXN + Ribose 1-phosphate in the cytosol. inosine:orthophosphate ribosyltransferase (EC 2.4.2.1, 2.4.2.15), no gene assigned.
- PRPP + HYXN → PPi + IMP in the cytosol. IMP:pyrophosphate phosphoribosyltransferase (EC 2.4.2.8), no gene assigned.
- H2O + IMP → Phosphate + H+ + Inosine in the cytosol. Inosine 5'-monophosphate phosphohydrolase (EC 3.1.3.5, 3.1.3.5), no gene assigned.
- H2O + IMP ⇌ FAICAR in the cytosol. IMP 1,2-hydrolase (decyclizing) (EC 3.5.4.10), no gene assigned.
- H2O + NAD + IMP ⇌ NADH + H+ + XMP in the cytosol. IMP:NAD+ oxidoreductase (EC 1.1.1.205), no gene assigned.
- ATP + NH3 + XMP ⇌ PPi + AMP + H+ + GMP in the cytosol. Xanthosine-5'-phosphate:ammonia ligase (AMP-forming) (EC 6.3.4.1, 6.3.5.2), no gene assigned.
- H2O + ATP + L-Glutamine + XMP → PPi + AMP + L-Glutamate + H+ + GMP in the cytosol. Xanthosine-5'-phosphate:L-glutamine amido-ligase (AMP-forming) (EC 6.3.5.2), no gene assigned.
- H2O + XMP → Phosphate + H+ + Xanthosine in the cytosol. Xanthosine 5'-phosphate phosphohydrolase (EC 3.1.3.5, 3.1.3.5), no gene assigned.
- Phosphate + H+ + Xanthosine ⇌ XAN + Ribose 1-phosphate in the cytosol. Xanthosine:orthophosphate ribosyltransferase (EC 2.4.2.1), no gene assigned.
- H2O + NAD + HYXN ⇌ NADH + H+ + XAN in the cytosol. Xanthine:NAD+ oxidoreductase (EC 1.17.1.4, 1.1.1.204), no gene assigned.
- H2O + NAD + XAN → NADH + H+ + Urate in the cytosol. xanthine:NAD+ oxidoreductase (EC 1.17.1.4, 1.1.1.204), no gene assigned.
- PRPP + XAN → PPi + XMP in the cytosol. XMP:pyrophosphate phosphoribosyltransferase (EC 2.4.2.22, 2.4.2.8), no gene assigned.
- GTP + L-Aspartate + IMP ⇌ Phosphate + GDP + 2 H+ + Adenylosuccinate in the cytosol. IMP:L-aspartate ligase (GDP-forming) (EC 6.3.4.4), no gene assigned.
- Adenylosuccinate ⇌ AMP + Fumarate in the cytosol. N6-(1,2-Dicarboxyethyl)AMP AMP-lyase (EC 4.3.2.2), no gene assigned.
- SAICAR ⇌ Fumarate + AICAR in the cytosol. 1-(5'-Phosphoribosyl)-5-amino-4-(N-succinocarboxamide)-imidazole (EC 4.3.2.2), no gene assigned.
- 10-Formyltetrahydrofolate + AICAR → Tetrahydrofolate + FAICAR in the cytosol. 10-Formyltetrahydrofolate:5'-phosphoribosyl-5-amino-4- (EC 2.1.2.3), no gene assigned.
- Phosphate + H+ + Deoxyinosine ⇌ HYXN + deoxyribose-1-phosphate in the cytosol. Deoxyinosine:orthophosphate ribosyltransferase (EC 2.4.2.1, 2.4.2.4), no gene assigned.
- H2O + AMP → Phosphate + H+ + Adenosine in the cytosol. Adenosine 5'-monophosphate phosphohydrolase (EC 3.1.3.5, 3.1.3.5), no gene assigned.
- H2O + H+ + Adenosine → NH3 + Inosine in the cytosol. Adenosine aminohydrolase (EC 3.5.4.4), no gene assigned.
- H2O + AppppA → ATP + AMP in the cytosol. P1,P4-Bis(5'-adenosyl) tetraphosphate nucleotidohydrolase (EC 3.6.1.17), no gene assigned.
- H2O + ApppA → ADP + AMP in the cytosol. P1,P3-Bis(5'-adenosyl) triphosphate adenylohydrolase (EC 3.6.1.29), no gene assigned.
- H2O + GTP → PPi + GMP in the cytosol. Guanosine 5'-triphosphate pyrophosphohydrolase (EC 3.6.1.8, 3.6.1.19), no gene assigned.
- ATP + GTP → AMP + Guanosine 5'-triphosphate,3'-diphosphate in the cytosol. ATP:GTP 3'-pyrophosphotransferase (EC 2.7.6.5), no gene assigned.
- H2O + Guanosine 5'-triphosphate,3'-diphosphate → Phosphate + H+ + Guanosine 3',5'-bis(diphosphate) in the cytosol. Guanosine 3'-diphosphate 5'-triphosphate 5'-phosphohydrolase (EC 3.6.1.11, 3.6.1.40), no gene assigned.
- GDP + Phosphoenolpyruvate → Pyruvate + GTP in the cytosol. GTP:pyruvate O2-phosphotransferase (EC 2.7.1.40), no gene assigned.
- H2O + ITP → PPi + IMP in the cytosol. Inosine 5'-triphosphate pyrophosphohydrolase (EC 3.6.1.8, 3.6.1.19), no gene assigned.
- H2O + ADPribose → AMP + ribose-5-phosphate in the cytosol. ADPribose ribophosphohydrolase (EC 3.6.1.13), no gene assigned.
- H2O + L-Glutamine + PRPP → PPi + L-Glutamate + 5-Phosphoribosylamine in the cytosol. 5-Phosphoribosylamine:pyrophosphate phosphoribosyltransferase (EC 2.4.2.14), no gene assigned.
- ATP + Glycine + 5-Phosphoribosylamine → ADP + Phosphate + H+ + GAR in the cytosol. 5-Phospho-D-ribosylamine:glycine ligase (ADP-forming) (EC 6.3.4.13), no gene assigned.
- 10-Formyltetrahydrofolate + GAR → H+ + Tetrahydrofolate + N-Formyl-GAR in the cytosol. 10-Formyltetrahydrofolate:5'-phosphoribosylglycinamide (EC 2.1.2.2), no gene assigned.
- H2O + ATP + L-Glutamine + N-Formyl-GAR → ADP + Phosphate + L-Glutamate + H+ + 5'-Phosphoribosylformylglycinamidine in the cytosol. 5'-Phosphoribosylformylglycinamide:L-glutamine amido-ligase (EC 6.3.5.3), no gene assigned.
- ATP + 5'-Phosphoribosylformylglycinamidine ⇌ ADP + Phosphate + H+ + AIR in the cytosol. 2-(Formamido)-N1-(5-phosphoribosyl)acetamidine cyclo-ligase (EC 6.3.3.1), no gene assigned.
- H2O + GppppG → GTP + GMP in the cytosol. P1,P4-Bis(5'-nucleosyl)-tetraphosphate nucleotidohydrolase (EC 3.6.1.17), no gene assigned.
- H2O + 2 H+ + Allantoate → CO2 + NH3 + Ureidoglycine in the cytosol. allantoate amidinohydrolase (decarboxylating) (EC 3.5.3.9), no gene assigned.
- H2O + H+ + Deoxyadenosine → NH3 + Deoxyinosine in the cytosol. Deoxyadenosine aminohydrolase (EC 3.5.4.4), no gene assigned.
- H2O + XppppX → XMP + XTP in the cytosol. P1,P4-Bis(5'-nucleosyl)-tetraphosphate nucleotidohydrolase (EC 3.6.1.17), no gene assigned.
- H2O + XTP → PPi + XMP in the cytosol. XTP pyrophosphohydrolase (EC 3.6.1.19), no gene assigned.
- H2O + dITP → PPi + dIMP in the cytosol. 2'-Deoxyinosine-5'-triphosphate pyrophosphohydrolase (EC 3.6.1.19), no gene assigned.
- H2O + 2',3'-Cyclic AMP → 3'-AMP in the cytosol. 2',3'-Cyclic AMP 3'-nucleotidohydrolase (EC 3.1.4.16), no gene assigned.
- H2O + 3'-AMP → Phosphate + H+ + Adenosine in the cytosol. 3'-Adenosine monophosphate phosphohydrolase (EC 3.1.3.6), no gene assigned.
- PRPP + 5-Amino-4-imidazolecarboxyamide → PPi + AICAR in the cytosol. 1-(5'-Phosphoribosyl)-5-amino-4-imidazolecarboxamide:pyrophosphate (EC 2.4.2.7), no gene assigned.
- ATP + L-Aspartate + 5'-Phosphoribosyl-4-carboxy-5-aminoimidazole → ADP + Phosphate + 2 H+ + SAICAR in the cytosol. 1-(5-Phosphoribosyl)-5-amino-4-carboxyimidazole:L-aspartate ligase (EC 6.3.2.6), no gene assigned.
- H2O + 2',3'-Cyclic GMP → Gp in the cytosol. 2',3'-Cyclic GMP 3'-nucleotidohydrolase (EC 3.1.4.16), no gene assigned.
- H2O + Gp → Phosphate + H+ + Guanosine in the cytosol. Guanosine 3'-phosphate phosphohydrolase (EC 3.1.3.6), no gene assigned.
- 5'-Phosphoribosyl-4-carboxy-5-aminoimidazole → H+ + 5-phosphoribosyl-5-carboxyaminoimidazole in the cytosol. 5-carboxyamino-1-(5-phospho-D-ribosyl)imidazole carboxymutase (EC 5.4.99.18), no gene assigned.
- GDP + trdrd → H2O + dGDP + trdox in the cytosol. Ribonucleotide reductase: GDP (EC 1.17.4.1), no gene assigned.
- Phosphoenolpyruvate + dGDP → Pyruvate + dGTP in the cytosol. dATP:pyruvate O2-phosphotransferase (EC 2.7.1.40), no gene assigned.
- H2O + dGTP → PPi + dGMP in the cytosol. 2'-Deoxyguanosine 5'-triphosphate pyrophosphohydrolase (EC 3.6.1.19), no gene assigned.
- H2O + dGMP → Phosphate + H+ + Deoxyguanosine in the cytosol. 2'-Deoxyguanosine 5'-monophosphate phosphohydrolase (EC 3.1.3.5, 3.1.3.5), no gene assigned.
- H+ + Deoxyguanosine + Triphosphate → H2O + dGTP in the cytosol. dGTP triphosphohydrolase (EC 3.1.5.1), no gene assigned.
- ATP + dGMP ⇌ ADP + dGDP in the cytosol. ATP:(d)GMP phosphotransferase (EC 2.7.4.12, 2.7.4.8), no gene assigned.
- GTP + trdrd → H2O + dGTP + trdox in the cytosol. Ribonucleotide reductase: GTP (EC 1.17.4.2), no gene assigned.
- H2O + 3-phosphoadenylylsulfate → Adenosine 3-5-bisphosphate + Sulfate + H+ in the cytosol. 3'-Phosphoadenylylsulfate nucleotidohydrolase (EC 3.6.1.9, 3.6.2.2), no gene assigned.
- ATP + Sulfate + H+ → PPi + APS in the cytosol. ATP:sulfate adenylyltransferase (EC 2.7.7.4), no gene assigned.
- ATP + APS → ADP + 3-phosphoadenylylsulfate in the cytosol. ATP:adenylylsulfate 3'-phosphotransferase (EC 2.7.1.25), no gene assigned.
- NADH + H+ + Oxalurate → NAD + Ureidoglycolate in the cytosol. (S)-Ureidoglycolate:NAD+ oxidoreductase (EC 1.1.1.154), no gene assigned.
- NADP + Ureidoglycolate ⇌ NADPH + H+ + Oxalurate in the cytosol. (S)-Ureidoglycolate:NADP+ oxidoreductase (EC 1.1.1.154), no gene assigned.

Subsystem: Purine metabolism